Vitamin B6 metabolism in Lactobacillus crispatus
Subsystem of Lactobacillus crispatus EM-LC1 (Tjmoutinho/Lactobacillus), a genome-scale metabolic model of Lactobacillus crispatus. It holds 5 reactions and 2 genes.
The model file names no subsystems; reactions are grouped by the subsystem or pathway that their identifiers have in BiGG, VMH, KEGG or MetaCyc, so a group may be only a fragment of its pathway.

reaction | equation | compartment | EC | gene rule | PMID
rxn01331_c: D-erythrose 4-phosphate:NAD+ oxidoreductase | H2O + NAD + D-Erythrose4-phosphate => NADH + 2 H+ + 4-Phosphoerythronate | cytosol | 1.2.1.72 | 1328863_._3_._peg_._558 | -
rxn00124_c: ATP:pyridoxal 5'-phosphotransferase | ATP + Pyridoxal <=> ADP + Pyridoxal phosphate + H+ | cytosol | 2.7.1.35 | 1328863_._3_._peg_._1679 | -
rxn01396_c: ATP:pyridoxine 5'-phosphotransferase | ATP + Pyridoxol <=> ADP + H+ + Pyridoxine phosphate | cytosol | 2.7.1.-, 2.7.1.35 | 1328863_._3_._peg_._1679 | -
rxn01807_c: ATP:pyridoxal 5'-phosphotransferase | ATP + PM <=> ADP + H+ + Pyridoxamine phosphate | cytosol | 2.7.1.35 | 1328863_._3_._peg_._1679 | -
rxn05144_c: Pyridoxal 5-phosphate synthase | L-Glutamine + Glyceraldehyde3-phosphate + D-Ribulose5-phosphate => 3 H2O + Phosphate + Pyridoxal phosphate + L-Glutamate + H+ | cytosol | - | - | -

Genes: 1328863_._3_._peg_._558, 1328863_._3_._peg_._1679